D-Alanine metabolism in Prevotella sp. CAG:891 (metagenomic species pangenome msp_0475)
Subsystem of Gut microbiome atlas model msp_0475, a genome-scale metabolic model of Prevotella sp. CAG:891 (metagenomic species pangenome msp_0475). It holds 3 reactions.
The model file names no subsystems; reactions are grouped by the subsystem or pathway that their identifiers have in BiGG, VMH, KEGG or MetaCyc, so a group may be only a fragment of its pathway.

reaction | equation | compartment | EC | gene rule | PMID
L-Alanine racemase | L-Alanine <=> D-Alanine | cytosol | 5.1.1.1 | - | -
D-AlanineD-Alanine ligase (ADP-forming) | ATP + 2 D-Alanine => ADP + Phosphate + H+ + Ala-Ala | cytosol | 6.3.2.4 | - | -
D-Alanine:poly(ribitol phosphate) ligase (AMP-forming) | ATP + D-Alanine + (Ribitol phosphate)n <=> PPi + AMP + O-D-Alanyl-poly(ribitol phosphate) | cytosol | 6.1.1.13 | - | -